One subsystem of CLasA4_M15 (cristalzucsd/Liberibacter), a genome-scale metabolic model of an organism or community that the file does not name: 5 reactions and 1 gene.

1. 3R  3 Hydroxyacyl CoANADP oxidoreductase, EC 1.1.1.36
   Nicotinamide adenine dinucleotide phosphate - reduced + H+ + 3-Oxodecanoyl-CoA <-> Nicotinamide adenine dinucleotide phosphate + (R)-Hydroxydecanoyl-CoA  (cytosol)
   Genes: VBICanLib130745_0718

2. R  Hydroxyacyl CoANADP oxidoreductase
   Nicotinamide adenine dinucleotide phosphate - reduced + H+ + 3-Oxododecanoyl-CoA <-> Nicotinamide adenine dinucleotide phosphate + (R)-3-Hydroxydodecanoyl-CoA  (cytosol)
   Genes: VBICanLib130745_0718

3. 3R  3 Hydroxyacyl CoANADP oxidoreductase, EC 1.1.1.36
   Nicotinamide adenine dinucleotide phosphate - reduced + H+ + 3-Oxotetradecanoyl-CoA <-> Nicotinamide adenine dinucleotide phosphate + (R)-3-hydroxytetradecanoyl-coa  (cytosol)
   Genes: VBICanLib130745_0718

4. 3R  3 Hydroxyacyl CoANADP oxidoreductase, EC 1.1.1.36
   Nicotinamide adenine dinucleotide phosphate - reduced + H+ + 3-Oxohexanoyl-CoA <-> Nicotinamide adenine dinucleotide phosphate + (R)-Hydroxyhexanoyl-CoA  (cytosol)
   Genes: VBICanLib130745_0718

5. 3R  3 Hydroxyacyl CoANADP oxidoreductase, EC 1.1.1.36
   Nicotinamide adenine dinucleotide phosphate - reduced + H+ + 3-Oxooctanoyl-CoA <-> Nicotinamide adenine dinucleotide phosphate + (R)-Hydroxyoctanoyl-CoA  (cytosol)
   Genes: VBICanLib130745_0718

Subsystem: PHAs Metabolism